A KEGG organism pathway
Organism: Caulobacter mirabilis (Prokaryotes > Bacteria > Alphaproteobacteria > Caulobacter)
Projected from a reference pathway through KEGG orthologs, so not all of it need apply to this organism.

Reaction sequence 1
1) Sulfate => Adenylyl sulfate. ATP + Sulfate <=> Diphosphate + Adenylyl sulfate (R00529, EC 2.7.7.4). Catalysed by bifunctional enzyme CysN/CysC: CSW64_01355; sulfate adenylyltransferase subunit 2: CSW64_01360.
2) Adenylyl sulfate => 3'-Phosphoadenylyl sulfate. ATP + Adenylyl sulfate <=> ADP + 3'-Phosphoadenylyl sulfate (R00509, EC 2.7.1.25). Catalysed by bifunctional enzyme CysN/CysC: CSW64_01355.
3) 3'-Phosphoadenylyl sulfate => Sulfite. Thioredoxin + 3'-Phosphoadenylyl sulfate <=> Thioredoxin disulfide + Sulfite + Adenosine 3',5'-bisphosphate (R02021, EC 1.8.4.8). Catalysed by phosphoadenosine phosphosulfate reductase: CSW64_08075.
4) Sulfite => Hydrogen sulfide. Hydrogen sulfide + 3 NADP+ + 3 H2O <=> Sulfite + 3 NADPH + 3 H+ (R00858, EC 1.8.1.2). Catalysed by sulfite reductase (NADPH) hemoprotein beta-component: CSW64_08065.

Further reactions
Hydrogen sulfide => L-Cysteine. O-Acetyl-L-serine + Hydrogen sulfide <=> L-Cysteine + Acetate (R00897, EC 2.5.1.47). Catalysed by cysteine synthase: cysK (CSW64_01545), CSW64_10575.

Name of this pathway: Sulfur cycle - Caulobacter mirabilis
KEGG pathway cmb01320
Class: Pathway map

Modules complete in this genome
Cysteine biosynthesis, serine => cysteine (M00021)
